One subsystem of Generated by homology with MetaCyc database (JunGeng/Microbiota-D3), a genome-scale metabolic model of Streptococcus gallolyticus subsp. gallolyticus DSM 16831: 4 reactions and 5 genes.

- L-alanine ⇌ D-alanine in the system. alanine racemase (EC 5.1.1.1), encoded by WP_077497611.1.
- 2-oxoglutarate + L-alanine ⇌ L-glutamate + pyruvate in the system. alanine aminotransferase;alanine:2-oxoglutarate aminotransferase;alanine transaminase;glutamatemdashpyruvate aminotransferase;L-alanine:2-oxoglutarate aminotransferase (EC 2.6.1.2), encoded by FOC63_RS02060.
- 2-oxoglutarate + L-aspartate ⇌ L-glutamate + oxaloacetate in the system. aspartate aminotransferase;aspartate transaminase (EC 2.6.1.1), encoded by FOC63_RS00460 or WP_077497137.1.
- ADP + phosphoenolpyruvate + H+ → ATP + pyruvate in the system. pyruvate kinase (EC 2.7.1.40), encoded by pyk.

Genes: WP_077497611.1, FOC63_RS02060, FOC63_RS00460, WP_077497137.1, pyk

Subsystem: anaerobic energy metabolism (invertebrates, cytosol)